phospholipid biosynthesis (CL(14:0(3-OH)/17:0cycw7c/14:0/14:0)) (PW001942)

Organism: Escherichia coli K-12 MG1655
Source: ECMDB

Reactions of these enzymes among the pathway's metabolites:
1. Dihydroxyacetone phosphate + Hydrogen Ion + NADPH => NADP + Glycerol 3-phosphate; enzyme: Glycerol-3-phosphate dehydrogenase [NAD(P)+] (gpsA)
2. PS(14:0/14:0) + Hydrogen Ion => PE(14:0/14:0) + Carbon dioxide; enzyme: Phosphatidylserine decarboxylase proenzyme (psd)

Proteins:
1-acyl-sn-glycerol-3-phosphate acyltransferase (plsC, b3018, P26647); Acyl carrier protein (acpP, b1094, P0A6A8); CDP-diacylglycerol--serine O-phosphatidyltransferase (pssA, b2585, P23830); Cardiolipin synthase C (clsC, b1046, P75919); Glycerol-3-phosphate acyltransferase (plsB, b4041, P0A7A7); Glycerol-3-phosphate dehydrogenase [NAD(P)+] (gpsA, b3608, P0A6S7); Phosphatidate cytidylyltransferase (cdsA, b0175, P0ABG1); Phosphatidylserine decarboxylase proenzyme (psd, b4160, P0A8K1)

Metabolites:
1,2-Diacyl-sn-glycerol (ditetradecanoyl, n-C14:0); CDP-1,2-ditetradecanoylglycerol; CL(14:0(3-OH)/17:0cycw7c/14:0/14:0); Carbon dioxide; Coenzyme A; Cytidine monophosphate; Cytidine triphosphate; DG(19:1(9Z)/18:1(9Z)/0:0); Dihydroxyacetone phosphate; Ethanolamine; Glycerol 3-phosphate; Hydrogen ion; L-Serine; LPA(18:1(9Z)/0:0); NADP; NADPH; Octadecenoyl-CoA (N-C18:1CoA); PE(14:0/14:0); PG(14:0(3-OH)/17:0cycw7c); PS(14:0/14:0); Pyrophosphate; Stearoyl-CoA